Oribacterium_2 (cgj-tang/MAMBO_MCMC_run): Amino sugar and nucleotide sugar metabolism
Organism: an organism or community that the file does not name
14 reactions and 14 genes.
The model file names no subsystems; reactions are grouped by the subsystem or pathway that their identifiers have in BiGG, VMH, KEGG or MetaCyc, so a group may be only a fragment of its pathway.

reaction | equation | compartment | EC | gene rule | PMID
rxn03638_c0: Acetyl-CoA:D-glucosamine-1-phosphate N-acetyltransferase | Acetyl-CoA + D-Glucosamine1-phosphate → CoA + H+ + N-Acetyl-D-glucosamine1-phosphate | cytosol_0 | 2.3.1.157 | (kb|g.2629.peg.798) and unknown gene | -
rxn00293_c0: UTP:N-acetyl-alpha-D-glucosamine-1-phosphate uridylyltransferase | UTP + N-Acetyl-D-glucosamine1-phosphate ⇌ PPi + UDP-N-acetylglucosamine | cytosol_0 | 2.7.7.23 | (kb|g.2629.peg.798) and unknown gene | -
rxn00461_c0: Phosphoenolpyruvate:UDP-N-acetyl-D-glucosamine | UDP-N-acetylglucosamine + Phosphoenolpyruvate ⇌ Phosphate + H+ + UDP-N-acetylglucosamine enolpyruvate | cytosol_0 | 2.5.1.7 | kb|g.2629.peg.1792 | -
rxn02285_c0: UDP-N-acetylmuramate:NADP+ oxidoreductase | NADP + UDP-MurNAc ⇌ NADPH + H+ + UDP-N-acetylglucosamine enolpyruvate | cytosol_0 | 1.1.1.158, 1.3.1.98 | kb|g.2629.peg.1034 | -
rxn00295_c0: UDP-N-acetyl-D-glucosamine 4-epimerase | UDP-N-acetylglucosamine ⇌ UDP-N-acetyl-D-galactosamine | cytosol_0 | 5.1.3.2, 5.1.3.7 | (kb|g.2629.peg.1200) or (kb|g.2629.peg.111) | -
rxn00297_c0: UDP-N-acetyl-D-glucosamine 2-epimerase | UDP-N-acetylglucosamine → UDP-N-acetyl-D-mannosamine | cytosol_0 | 5.1.3.14 | unknown gene | -
rxn01506_c0: N-Acetyl-D-glucosamine 6-phosphate 2-epimerase | N-Acetyl-D-glucosamine 6-phosphate ⇌ N-Acetylmannosamine 6-phosphate | cytosol_0 | 5.1.3.9 | kb|g.2629.peg.20 | -
rxn01951_c0: ATP:N-acyl-D-mannosamine 6-phosphotransferase | ATP + N-Acetyl-D-mannosamine ⇌ ADP + N-Acetylmannosamine 6-phosphate | cytosol_0 | 2.7.1.60 | kb|g.2629.peg.303 | -
rxn01322_c0: N-Acetylneuraminate pyruvate-lyase | Neu5Ac ⇌ Pyruvate + N-Acetyl-D-mannosamine | cytosol_0 | 2.7.1.59, 4.1.3.3, 4.2.1.66 | kb|g.2629.peg.2042 | -
rxn00897_c0: N-Acyl-D-glucosamine 2-epimerase | N-Acetyl-D-glucosamine ⇌ N-Acetyl-D-mannosamine | cytosol_0 | 2.7.1.59, 5.1.3.8 | kb|g.2629.peg.15 | -
rxn01485_c0: D-Glucosamine 1-phosphate 1,6-phosphomutase | D-Glucosamine1-phosphate ⇌ D-Glucosamine phosphate | cytosol_0 | 5.4.2.10 | (kb|g.2629.peg.2264) or (kb|g.2629.peg.92) | -
rxn00552_c0: D-Glucosamine-6-phosphate ketol-isomerase(deaminating) | H2O + D-Glucosamine phosphate → NH3 + D-fructose-6-phosphate | cytosol_0 | 3.5.99.6 | kb|g.2629.peg.987 | -
rxn01484_c0: N-Acetyl-D-glucosamine-6-phosphate amidohydrolase | H2O + N-Acetyl-D-glucosamine 6-phosphate ⇌ Acetate + D-Glucosamine phosphate | cytosol_0 | 3.5.1.25 | kb|g.2629.peg.441 | -
rxn01750_c0: CDPglucose 4,6-hydro-lyase | CDP-glucose → H2O + CDP-4-dehydro-6-deoxy-D-glucose | cytosol_0 | 4.2.1.45 | kb|g.2629.peg.1616 | -

Genes: kb|g.2629.peg.798, kb|g.2629.peg.20, kb|g.2629.peg.1792, kb|g.2629.peg.1200, kb|g.2629.peg.111, kb|g.2629.peg.2042, kb|g.2629.peg.2264, kb|g.2629.peg.92, kb|g.2629.peg.987, kb|g.2629.peg.441, kb|g.2629.peg.303, kb|g.2629.peg.1616, kb|g.2629.peg.15, kb|g.2629.peg.1034